AGORA2 Dorea sp D27: Plant polysaccharide degradation
Organism: Dorea sp D27
4 reactions and 2 genes.

- Water + Melibiose -> D-Galactose + D-glucose in the cytosol. a-galactosidase (melibiose) (EC 3.2.1.22), encoded by HMPREF0980_RS05990. MetaNetX MNXR93706.
- Water + Stachyose <-> D-Galactose + Raffinose in the cytosol. a-galactosidase (stachyose) (EC 3.2.1.22), encoded by HMPREF0980_RS05990. MetaNetX MNXR35877.
- Water + Raffinose -> D-Galactose + Sucrose in the cytosol. Raffinose galactohydrolase (EC 3.2.1.22), encoded by HMPREF0980_RS05990. MetaNetX MNXR32322.
- Water + Sucrose -> D-Fructose + D-glucose in the cytosol. sucrose hydrolyzing enzyme (EC 3.2.1.26), encoded by HMPREF0980_RS05995. MetaNetX MNXR93687.

Genes: HMPREF0980_RS05990, HMPREF0980_RS05995